workspaceFinalTests12thSep (franciscozorrilla/Chalmers-iGEM2018): Oxidative Phosphorylation
Organism: an organism or community that the file does not name
10 reactions.

- 0.5 O2 + Ubiquinol-8 -> H2O + Ubiquinone-8 in the system. cytochrome oxidase bd (ubiquinol-8: 2 protons) (periplasm), no gene assigned.
- Menaquinone 8 + NADH -> Menaquinol 8 + NAD+ in the system. NADH dehydrogenase (menaquinone-8 0 protons), no gene assigned.
- NADH + Ubiquinone-8 -> NAD+ + Ubiquinol-8 in the system. NADH dehydrogenase (ubiquinone-8 3 protons) (periplasm) (EC 1.6.5.3), no gene assigned.
- 2-Demethylmenaquinone 8 + NADH -> 2-Demethylmenaquinol 8 + NAD+ in the system. NADH dehydrogenase (demethylmenaquinone-8 3 protons) (periplasm) (EC 1.6.5.3), no gene assigned.
- NAD+ + NADPH -> NADH + NADP+ in the system. NAD transhydrogenase (EC 1.6.1.1, 1.6.1.2, 1.6.1.3), no gene assigned. Closed in the default model.
- H2O + Pyruvate + Ubiquinone-8 -> Acetate + CO2 + Ubiquinol-8 in the system. pyruvate oxidase, no gene assigned.
- ADP + Triphosphate <-> ATP + Diphosphate in the system. polyphosphate kinase, no gene assigned.
- ADP + Diphosphate -> ATP + Phosphate in the system. polyphosphate kinase, no gene assigned. Closed in the default model.
- NADH + NADP+ -> NAD+ + NADPH in the system. NAD(P) transhydrogenase (periplasm) (EC 1.6.1.1), no gene assigned.
- NADPH + Oxidized thioredoxin -> NADP+ + Reduced thioredoxin in the system. thioredoxin reductase (NADPH) (EC 1.6.4.5, 1.8.1.9), no gene assigned.